# Cardiolipin Biosynthesis CL(18:2(9Z,12Z)/18:2(9Z,12Z)/20:1(11Z)/20:4(5Z,8Z,11Z,14Z)) (SMP0099737, PW100760)

Organism: Drosophila melanogaster
Category: Metabolite Pathway / Metabolic

## Description
Cardiolipin (CL) is an important component of the inner mitochondrial membrane where it constitutes about 20% of the total lipid composition. It is essential for the optimal function of numerous enzymes that are involved in mitochondrial energy metabolism (Wikipedia). Cardiolipin biosynthesis occurs mainly in the mitochondria, but there also exists an alternative synthesis route for CDP-diacylglycerol that takes place in the endoplasmic reticulum. This second route may supplement this pathway. All membrane-localized enzymes are coloured dark green in the image. First, dihydroxyacetone phosphate (or glycerone phosphate) from glycolysis is used by the cytosolic enzyme glycerol-3-phosphate dehydrogenase [NAD(+)] to synthesize sn-glycerol 3-phosphate. Second, the mitochondrial outer membrane enzyme glycerol-3-phosphate acyltransferase esterifies an acyl-group to the sn-1 position of sn-glycerol 3-phosphate to form 1-acyl-sn-glycerol 3-phosphate (lysophosphatidic acid or LPA). Third, the enzyme 1-acyl-sn-glycerol-3-phosphate acyltransferase converts LPA into phosphatidic acid (PA or 1,2-diacyl-sn-glycerol 3-phosphate) by esterifying an acyl-group to the sn-2 position of the glycerol backbone. PA is then transferred to the inner mitochondrial membrane to continue cardiolipin synthesis. Fourth, magnesium-dependent phosphatidate cytidylyltransferase catalyzes the conversion of PA into CDP-diacylglycerol. Fifth, CDP-diacylglycerol--glycerol-3-phosphate 3-phosphatidyltransferase synthesizes phosphatidylglycerophosphate (PGP). Sixth, phosphatidylglycerophosphatase and protein-tyrosine phosphatase dephosphorylates PGP to form phosphatidylglycerol (PG). Last, cardiolipin synthase catalyzes the synthesis of cardiolipin by transferring a phosphatidyl group from a second CDP-diacylglycerol to PG. It requires a divalent metal cation cofactor.

## Reactions and transport
1. NADH + Dihydroxyacetone phosphate + Hydrogen Ion => NAD + Glycerol 3-phosphate; enzyme: Glycerol-3-phosphate dehydrogenase [NAD(+)], cytoplasmic (Gpdh)
2. Linoleoyl-CoA + Glycerol 3-phosphate => Coenzyme A + LPA(18:2(9Z,12Z)/0:0); enzyme: BcDNA.GH07066 (mino)
3. Linoleoyl-CoA + LPA(18:2(9Z,12Z)/0:0) => Coenzyme A + PA(18:2(9Z,12Z)/18:2(9Z,12Z)); enzyme: 1-acyl-sn-glycerol-3-phosphate acyltransferase (Agpat1)
4. Transport: PA(18:2(9Z,12Z)/18:2(9Z,12Z)) [Mitochondrial Outer Membrane] => PA(18:2(9Z,12Z)/18:2(9Z,12Z)) [Mitochondrial Inner Membrane]
5. Cytidine triphosphate + PA(18:2(9Z,12Z)/18:2(9Z,12Z)) => CDP-DG(18:2(9Z,12Z)/18:2(9Z,12Z)) + Pyrophosphate; enzyme: Phosphatidate cytidylyltransferase (CdsA-RA); EC 2.7.7.41
6. CDP-DG(18:2(9Z,12Z)/18:2(9Z,12Z)) + Glycerol 3-phosphate => Cytidine monophosphate + PGP(18:2(9Z,12Z)/18:2(9Z,12Z)); enzyme: CDP-diacylglycerol--glycerol-3-phosphate 3-phosphatidyltransferase (PL D); EC 2.7.8.5
7. Water + PGP(18:2(9Z,12Z)/18:2(9Z,12Z)) => Phosphate + PG(18:2(9Z,12Z)/18:2(9Z,12Z)); enzyme: Phosphatidylglycerophosphatase and protein-tyrosine phosphatase 1 (PTPMT1)
8. PG(18:2(9Z,12Z)/18:2(9Z,12Z)) + CDP-DG(20:1(11Z)/20:4(5Z,8Z,11Z,14Z)) => CL(18:2(9Z,12Z)/18:2(9Z,12Z)/20:1(11Z)/20:4(5Z,8Z,11Z,14Z)) + Cytidine monophosphate; enzyme: Probable cardiolipin synthase (CMP-forming) (CLS)

## Linked pathways
Glycolysis via Dihydroxyacetone phosphate

## Proteins
Phosphatidate cytidylyltransferase (CdsA-RA, B6IDT4); BcDNA.GH07066 (mino, Q9Y137); 1-acyl-sn-glycerol-3-phosphate acyltransferase (Agpat1, Q9VYJ4); Glycerol-3-phosphate dehydrogenase [NAD(+)], cytoplasmic (Gpdh, Q9VML0); CDP-diacylglycerol--glycerol-3-phosphate 3-phosphatidyltransferase (PL D, Q9VE36); Phosphatidylglycerophosphatase and protein-tyrosine phosphatase 1 (PTPMT1, Q9VCI6); Probable cardiolipin synthase (CMP-forming) (CLS, Q9VBN4)

## Metabolites
CDP-DG(18:2(9Z,12Z)/18:2(9Z,12Z)); CDP-DG(20:1(11Z)/20:4(5Z,8Z,11Z,14Z)); CL(18:2(9Z,12Z)/18:2(9Z,12Z)/20:1(11Z)/20:4(5Z,8Z,11Z,14Z)); Coenzyme A; Cytidine monophosphate; Cytidine triphosphate; Dihydroxyacetone phosphate; Glycerol 3-phosphate; Hydrogen Ion; LPA(18:2(9Z,12Z)/0:0); Linoleoyl-CoA; NAD; NADH; PA(18:2(9Z,12Z)/18:2(9Z,12Z)); PG(18:2(9Z,12Z)/18:2(9Z,12Z)); PGP(18:2(9Z,12Z)/18:2(9Z,12Z)); Phosphate; Pyrophosphate; Water

## References
PMID 21676256, PMID 22409430, PMID 21985965, PMID 10731132, PMID 12537568, PMID 12537572